SyringaeB728a (uditakankananonononono/mega27-02-virtual-cell): Amino acids and related molecules
Organism: an organism or community that the file does not name
4 reactions.
The model file names no subsystems; reactions are grouped by the subsystem or pathway that their identifiers have in BiGG, VMH, KEGG or MetaCyc, so a group may be only a fragment of its pathway.

reaction | equation | compartment | EC | gene rule | PMID
METSR_R1: L methionine R oxide reductase  trdrd | L methionine R oxide + Reduced thioredoxin => H2O + L-Methionine + Oxidized thioredoxin | cytosol | - | - | -
METSR_S1: L methionine S oxide reductase  trdrd | L Methionine S oxide + Reduced thioredoxin => H2O + L-Methionine + Oxidized thioredoxin | cytosol | 1.8.4.13, 1.8.4.14 | - | -
PRAMPC_1: Phosphoribosyl AMP cyclohydrolase | H2O + 1-(5-Phosphoribosyl)-AMP => 1-(5-Phosphoribosyl)-5-[(5-phosphoribosylamino)methylideneamino]imidazole-4-carboxamide | cytosol | 3.5.4.19 | - | -
SALADC2: Sulfinoalanine decarboxylase | L-Cysteate + H+ => CO2 + Taurine | cytosol | 4.1.1.15, 4.1.1.29 | - | -